Nicotinate and nicotinamide metabolism - Lactobacillus helveticus H10
KEGG pathway lhl00760
Organism: Lactobacillus helveticus H10 (Prokaryotes > Bacteria > Bacilli > Lactobacillus)
Derived from the reference map by orthology, which does not show that the pathway is active here.
Class: Metabolism > Metabolism of cofactors and vitamins

## NAD biosynthesis, aspartate => quinolinate => NAD (module M00115, partly present)
(1) L-Aspartate => Iminoaspartate. Reaction R00481 or R07410 or R07407. No gene is listed for this step.
(2) Iminoaspartate => Quinolinate. Reaction R04292. No gene is listed for this step.
(3) Quinolinate => Nicotinate D-ribonucleotide. Nicotinate D-ribonucleotide + Diphosphate + CO2 <=> Quinolinate + 5-Phospho-alpha-D-ribose 1-diphosphate (R03348, EC 2.4.2.19). Catalysed by nicotinate-nucleotide pyrophosphorylase (carboxylating): nadC (LBHH_1925).
(4) Nicotinate D-ribonucleotide <=> Deamino-NAD+. ATP + Nicotinate D-ribonucleotide <=> Diphosphate + Deamino-NAD+ (R03005, EC 2.7.7.18). Catalysed by nicotinate-nucleotide adenylyltransferase: nadD (LBHH_0577).
(5) Deamino-NAD+ => NAD+. ATP + Deamino-NAD+ + Ammonia <=> AMP + Diphosphate + NAD+ (R00189, EC 6.3.1.5). Catalysed by NAD+ synthase: nadE (LBHH_1594).

## Further reactions
  Succinate semialdehyde => Succinate. Succinate semialdehyde + NAD+ + H2O <=> Succinate + NADH + H+ (R00713, EC 1.2.1.16). Catalysed by succinate-semialdehyde dehydrogenase / glutarate-semialdehyde dehydrogenase: LBHH_1654.
  Succinate semialdehyde => Succinate. Succinate semialdehyde + NADP+ + H2O <=> Succinate + NADPH + H+ (R00714, EC 1.2.1.16, 1.2.1.79). Catalysed by succinate-semialdehyde dehydrogenase / glutarate-semialdehyde dehydrogenase: LBHH_1654.
  Nicotinate D-ribonucleotide <=> Nicotinate. Nicotinate D-ribonucleotide + Diphosphate + ADP + Orthophosphate <=> Nicotinate + 5-Phospho-alpha-D-ribose 1-diphosphate + ATP + H2O + H+ (R01724, EC 6.3.4.21). Catalysed by nicotinate phosphoribosyltransferase: LBHH_1236, LBHH_1595.
  Nicotinate D-ribonucleotide => Nicotinate D-ribonucleoside. Nicotinate D-ribonucleotide + H2O <=> Nicotinate D-ribonucleoside + Orthophosphate (R03346, EC 3.1.3.5). Catalysed by 5'-nucleotidase: LBHH_0630, LBHH_1007.
  Nicotinamide D-ribonucleotide <=> NAD+. ATP + Nicotinamide D-ribonucleotide <=> Diphosphate + NAD+ (R00137, EC 2.7.7.18). Catalysed by nicotinate-nucleotide adenylyltransferase: nadD.
  NAD+ => NADP+. ATP + NAD+ <=> ADP + NADP+ (R00104, EC 2.7.1.23). Catalysed by NAD+ kinase: ppnK (LBHH_1463).
  NAD+ => Nicotinamide. NAD+ + Histone N6-acetyl-L-lysine + H2O <=> Nicotinamide + Histone-L-lysine + O-Acetyl-ADP-ribose + H+ (R10633, EC 2.3.1.286). Catalysed by NAD-dependent protein deacetylase/lipoamidase: LBHH_0130.
  NAD+ => Nicotinamide. NAD+ + Protein N6-acetyl-L-lysine + H2O <=> Nicotinamide + Protein lysine + O-Acetyl-ADP-ribose + H+ (R10634, EC 2.3.1.286). Catalysed by NAD-dependent protein deacetylase/lipoamidase: LBHH_0130.
  Nicotinamide D-ribonucleotide => Nicotinamide-beta-riboside. Nicotinamide D-ribonucleotide + H2O <=> Nicotinamide-beta-riboside + Orthophosphate (R02323, EC 3.1.3.5). Catalysed by 5'-nucleotidase: LBHH_0630, LBHH_1007.
